One subsystem of C_beijerinckii_791 (DriesClose/Validation-PaRMMoSaHN), a genome-scale metabolic model of an organism or community that the file does not name: 5 reactions and 5 genes.

1. Benzaldehyde:NAD+ oxidoreductase, EC 1.2.1.29
   H2O + NAD + Benzaldehyde ⇌ 2 H+ + NADH + Benzoate  (cytosol)
   Genes: HFBJIN_04055 or HFBJIN_10130 or HFBJIN_11770 or HFBJIN_13430 or HFBJIN_25270

2. Gentisate aldehyde:NAD+ oxidoreductase, EC 1.2.1.29
   H2O + NAD + Gentisate aldehyde ⇌ 2 H+ + NADH + Gentisate  (cytosol)
   Genes: HFBJIN_04055 or HFBJIN_10130 or HFBJIN_11770 or HFBJIN_13430 or HFBJIN_25270

3. 4-Hydroxyphenylacetaldehyde:NAD+ oxidoreductase, EC 1.2.1.29
   H2O + NAD + 4-Hydroxyphenylacetaldehyde ⇌ 2 H+ + NADH + 4-Hydroxyphenylacetate  (cytosol)
   Genes: HFBJIN_04055 or HFBJIN_10130 or HFBJIN_11770 or HFBJIN_13430 or HFBJIN_25270

4. 3,4-Dihydroxyphenylacetaldehyde:NAD+ oxidoreductase, EC 1.2.1.29
   H2O + NAD + Protocatechuatealdehyde ⇌ 2 H+ + NADH + Homoprotocatechuate  (cytosol)
   Genes: HFBJIN_04055 or HFBJIN_10130 or HFBJIN_11770 or HFBJIN_13430 or HFBJIN_25270

5. p-cumic aldehyde:NAD+ oxidoreductase, EC 1.2.1.29
   H2O + NAD + Cuminaldehyde ⇌ 2 H+ + NADH + p-Cumate  (cytosol)
   Genes: HFBJIN_04055 or HFBJIN_10130 or HFBJIN_11770 or HFBJIN_13430 or HFBJIN_25270

Subsystem: (-)-dehydrodiconiferyl alcohol degradation